One subsystem of BIN_10_SEED_model (celawson87/reverseEcology), a genome-scale metabolic model of an organism or community that the file does not name: 3 reactions and 3 genes.
The model file names no subsystems; reactions are grouped by the subsystem or pathway that their identifiers have in BiGG, VMH, KEGG or MetaCyc, so a group may be only a fragment of its pathway.

1. L-Tryptophan decarboxy-lyase, EC 4.1.1.28
   L-Tryptophan + H+ => Tryptamine + CO2  (cytosol_0)
   Genes: kb|g.261665.CDS.706

2. 3-Hydroxy-L-kynurenine hydrolase, EC 3.7.1.3
   H2O + 3-Hydroxy-L-kynurenine => H+ + 3-Hydroxyanthranilate + L-Alanine  (cytosol_0)
   Genes: kb|g.261665.CDS.145

3. L-tryptophan:oxygen 2,3-oxidoreductase (decyclizing), EC 1.13.11.11
   L-Tryptophan + O2 => N-Formylkynurenine  (cytosol_0)
   Genes: kb|g.261665.CDS.146

Subsystem: Tryptophan metabolism